Tryptophan metabolism in Lactobacillus amylovorus (strain GRL 1112)
Subsystem of Path2Models BMID000000141700, a genome-scale metabolic model of Lactobacillus amylovorus (strain GRL 1112). It holds 7 reactions and 6 genes.
The model assigns no subsystems; reactions are grouped by the KEGG pathway of their KEGG reaction, so a group may be only a fragment of its pathway. Arrows are two-way because the pipeline did not curate directions.

reaction | equation | compartment | EC | gene rule | PMID
MNXR341_i: Acetyl-CoA:acetyl-CoA C-acetyltransferase | CoA + acetoacetyl-CoA(4-) <-> 2 acetyl-CoA(4-) | intracellular | 2.3.1.16, 2.3.1.9 | LA2_03240 | -
MNXR6875_i: indole-3-ethanol:NADP+ oxidoreductase | H(+) + indole-3-acetaldehyde + NADPH <-> tryptophol + NADP(+) | intracellular | 1.1.1.-, 1.1.1.191, 1.1.1.2 | MetaCyc_GI0Z_621_MONOMER or MetaCyc_GI0Z_2091_MONOMER | -
MNXR55042_i: Indole-3-acetamide amidohydrolase | H2O + indole-3-acetamide <-> NH4(+) + indole-3-acetate | intracellular | 3.5.1.4 | MetaCyc_GI0Z_1786_MONOMER | -
MNXR654_i: Indole-3-acetaldehyde:NAD+ oxidoreductase | H2O + indole-3-acetaldehyde + NAD(+) <-> 2 H(+) + NADH(2-) + indole-3-acetate | intracellular | 1.2.1.3 | MetaCyc_GI0Z_1811_MONOMER | -
MNXR6203_i: Indolelactate:NAD+ oxidoreductase | H(+) + NADH(2-) + 3-(indol-3-yl)pyruvate <-> 3-(indol-3-yl)lactate + NAD(+) | intracellular | 1.1.1.110 | - | -
MNXR275_i: 5-Hydroxyindoleacetaldehyde:NAD+ oxidoreductase | 2 H(+) + NADH(2-) + (5-hydroxyindol-3-yl)acetate <-> (5-hydroxyindol-3-yl)acetaldehyde + H2O + NAD(+) | intracellular | 1.2.1.3 | MetaCyc_GI0Z_1811_MONOMER | -
MNXR32513_i: L-Tryptophan:2-oxoglutarate aminotransferase | 2-oxoglutarate + L-tryptophan zwitterion <-> 3-(indol-3-yl)pyruvate + L-glutamate | intracellular | 2.6.1.27 | MetaCyc_GI0Z_1001_MONOMER | -